Vitamin B6 metabolism in Lactobacillus taiwanensis
Subsystem of Lactobacillus taiwanensis strain 111z (Tjmoutinho/Lactobacillus), a genome-scale metabolic model of Lactobacillus taiwanensis. It holds 5 reactions and 2 genes.
The model file names no subsystems; reactions are grouped by the subsystem or pathway that their identifiers have in BiGG, VMH, KEGG or MetaCyc, so a group may be only a fragment of its pathway.

1. D-erythrose 4-phosphate:NAD+ oxidoreductase (rxn01331_c), EC 1.2.1.72
   H2O + NAD + D-Erythrose4-phosphate -> NADH + 2 H+ + 4-Phosphoerythronate  (cytosol)
   Genes: 508451_._16_._peg_._1263

2. ATP:pyridoxal 5'-phosphotransferase (rxn00124_c), EC 2.7.1.35
   ATP + Pyridoxal <-> ADP + Pyridoxal phosphate + H+  (cytosol)
   Genes: 508451_._16_._peg_._634

3. ATP:pyridoxine 5'-phosphotransferase (rxn01396_c), EC 2.7.1.-, 2.7.1.35
   ATP + Pyridoxol <-> ADP + H+ + Pyridoxine phosphate  (cytosol)
   Genes: 508451_._16_._peg_._634

4. ATP:pyridoxal 5'-phosphotransferase (rxn01807_c), EC 2.7.1.35
   ATP + PM <-> ADP + H+ + Pyridoxamine phosphate  (cytosol)
   Genes: 508451_._16_._peg_._634

5. Pyridoxal 5-phosphate synthase (rxn05144_c)
   L-Glutamine + Glyceraldehyde3-phosphate + D-Ribulose5-phosphate -> 3 H2O + Phosphate + Pyridoxal phosphate + L-Glutamate + H+  (cytosol)

Genes: 508451_._16_._peg_._1263, 508451_._16_._peg_._634